# Alanine, aspartate and glutamate metabolism - Klebsiella pneumoniae subsp. pneumoniae KPNIH24
KEGG pathway kph00250
Organism: Klebsiella pneumoniae subsp. pneumoniae KPNIH24 (Prokaryotes > Bacteria > Enterobacteria > Klebsiella)
Projected from a reference pathway through KEGG orthologs, so not all of it need apply to this organism.
Class: Metabolism > Amino acid metabolism

[GABA (gamma-Aminobutyrate) shunt (module M00027, partly present)]
(1) L-Glutamate => 4-Aminobutanoate. Reaction R00261. No gene is listed for this step.
(2) 4-Aminobutanoate <=> Succinate semialdehyde. 4-Aminobutanoate + 2-Oxoglutarate <=> Succinate semialdehyde + L-Glutamate (R01648, EC 2.6.1.19). Catalysed by 4-aminobutyrate aminotransferase: KPNIH24_24820; 4-aminobutyrate aminotransferase / (S)-3-amino-2-methylpropionate transaminase / 5-aminovalerate transaminase: KPNIH24_23880.
(3) Succinate semialdehyde => Succinate. Succinate semialdehyde + NAD+ + H2O <=> Succinate + NADH + H+ (R00713, EC 1.2.1.16, 1.2.1.24). Catalysed by succinate-semialdehyde dehydrogenase / glutarate-semialdehyde dehydrogenase: gabD (KPNIH24_23875), gabD (KPNIH24_19075), KPNIH24_03185; succinate-semialdehyde dehydrogenase: KPNIH24_15460. Alternatively: Succinate semialdehyde + NADP+ + H2O <=> Succinate + NADPH + H+ (R00714, EC 1.2.1.16, 1.2.1.79). Catalysed by succinate-semialdehyde dehydrogenase / glutarate-semialdehyde dehydrogenase: gabD, KPNIH24_03185; succinate-semialdehyde dehydrogenase: KPNIH24_15460.

[Further reactions]
L-Glutamate <=> Ammonia + 2-Oxoglutarate. L-Glutamate + NAD+ + H2O <=> 2-Oxoglutarate + Ammonia + NADH + H+ (R00243, EC 1.4.1.3). Catalysed by glutamate dehydrogenase (NAD(P)+): KPNIH24_16255.
L-Glutamate <=> Ammonia + 2-Oxoglutarate. L-Glutamate + NADP+ + H2O <=> 2-Oxoglutarate + Ammonia + NADPH + H+ (R00248, EC 1.4.1.13, 1.4.1.3, 1.4.1.4). Catalysed by glutamate dehydrogenase (NAD(P)+): KPNIH24_16255; glutamate dehydrogenase (NADP+): KPNIH24_18080; glutamate synthase (NADPH) large chain: gltB (KPNIH24_05095); glutamate synthase (NADPH) small chain: KPNIH24_05090.
L-Glutamine + 2-Oxoglutarate => L-Glutamate. 2 L-Glutamate + NADP+ <=> L-Glutamine + 2-Oxoglutarate + NADPH + H+ (R00114, EC 1.4.1.13). Catalysed by glutamate synthase (NADPH) large chain: gltB; glutamate synthase (NADPH) small chain: KPNIH24_05090.
L-Glutamate => L-Glutamine. ATP + L-Glutamate + Ammonia <=> ADP + Orthophosphate + L-Glutamine (R00253, EC 6.3.1.2). Catalysed by glutamine synthetase: glnA (KPNIH24_00155).
L-Glutamine => Ammonia + L-Glutamate. L-Glutamine + H2O <=> L-Glutamate + Ammonia (R00256, EC 3.5.1.2, 6.3.5.5). Catalysed by glutaminase: KPNIH24_15455; carbamoyl-phosphate synthase large subunit: carB (KPNIH24_03840); carbamoyl-phosphate synthase small subunit: KPNIH24_03835.
L-Glutamine => Carbamoyl phosphate. 2 ATP + L-Glutamine + HCO3- + H2O <=> 2 ADP + Orthophosphate + L-Glutamate + Carbamoyl phosphate (R00575, EC 6.3.5.5). Catalysed by carbamoyl-phosphate synthase large subunit: carB; carbamoyl-phosphate synthase small subunit: KPNIH24_03835.
2-Oxoglutaramate => 2-Oxoglutarate. 2-Oxoglutaramate + H2O <=> 2-Oxoglutarate + Ammonia (R00269, EC 3.5.1.3). Catalysed by omega-amidase: KPNIH24_23985.
L-Glutamine => D-Glucosamine 6-phosphate. L-Glutamine + D-Fructose 6-phosphate <=> L-Glutamate + D-Glucosamine 6-phosphate (R00768, EC 2.6.1.16). Catalysed by glutamine---fructose-6-phosphate transaminase (isomerizing): KPNIH24_26350.
L-Glutamine => 5-Phosphoribosylamine. 5-Phosphoribosylamine + Diphosphate + L-Glutamate <=> L-Glutamine + 5-Phospho-alpha-D-ribose 1-diphosphate + H2O (R01072, EC 2.4.2.14). Catalysed by amidophosphoribosyltransferase: KPNIH24_09815.
(S)-1-Pyrroline-5-carboxylate <=> L-Glutamate. (S)-1-Pyrroline-5-carboxylate + NAD+ + 2 H2O <=> L-Glutamate + NADH + H+ (R00707, EC 1.2.1.88). Catalysed by RHH-type transcriptional regulator, proline utilization regulon repressor / proline dehydrogenase / delta 1-pyrroline-5-carboxylate dehydrogenase: putA (KPNIH24_18930).
(S)-1-Pyrroline-5-carboxylate <=> L-Glutamate. (S)-1-Pyrroline-5-carboxylate + NADP+ + 2 H2O <=> L-Glutamate + NADPH + H+ (R00708, EC 1.2.1.88). Catalysed by RHH-type transcriptional regulator, proline utilization regulon repressor / proline dehydrogenase / delta 1-pyrroline-5-carboxylate dehydrogenase: putA.
L-Alanine <=> Pyruvate. L-Alanine + 2-Oxoglutarate <=> Pyruvate + L-Glutamate (R00258, EC 2.6.1.2). Catalysed by alanine-synthesizing transaminase: KPNIH24_09920.
2-Oxosuccinamate => Oxaloacetate. 2-Oxosuccinamate + H2O <=> Oxaloacetate + Ammonia (R00348, EC 3.5.1.3). Catalysed by omega-amidase: KPNIH24_23985.
L-Aspartate <=> Oxaloacetate. L-Aspartate + 2-Oxoglutarate <=> Oxaloacetate + L-Glutamate (R00355, EC 2.6.1.1). Catalysed by aspartate aminotransferase: KPNIH24_19590.
L-Aspartate => Oxaloacetate. L-Aspartate + H2O + Oxygen <=> Oxaloacetate + Ammonia + Hydrogen peroxide (R00357, EC 1.4.3.16). Catalysed by L-aspartate oxidase: KPNIH24_08825.
L-Aspartate => L-Asparagine. ATP + L-Aspartate + Ammonia <=> AMP + Diphosphate + L-Asparagine (R00483, EC 6.3.1.1). Catalysed by aspartate--ammonia ligase: KPNIH24_00015.
L-Asparagine => L-Aspartate. L-Asparagine + H2O <=> L-Aspartate + Ammonia (R00485, EC 3.5.1.1). Catalysed by L-asparaginase: KPNIH24_18355, ansA (KPNIH24_18125); L-asparaginase / beta-aspartyl-peptidase: KPNIH24_20300.
L-Aspartate => Fumarate. L-Aspartate <=> Fumarate + Ammonia (R00490, EC 4.3.1.1). Catalysed by aspartate ammonia-lyase: aspA (KPNIH24_01945).
L-Aspartate <=> L-Asparagine. ATP + L-Aspartate + L-Glutamine + H2O <=> AMP + Diphosphate + L-Asparagine + L-Glutamate (R00578, EC 6.3.5.4). Catalysed by asparagine synthase (glutamine-hydrolysing): asnB (KPNIH24_21140).
L-Aspartate => N6-(1,2-Dicarboxyethyl)-AMP. GTP + IMP + L-Aspartate <=> GDP + Orthophosphate + N6-(1,2-Dicarboxyethyl)-AMP (R01135, EC 6.3.4.4). Catalysed by adenylosuccinate synthase: KPNIH24_02200.
N6-(1,2-Dicarboxyethyl)-AMP => Fumarate. N6-(1,2-Dicarboxyethyl)-AMP <=> Fumarate + AMP (R01083, EC 4.3.2.2). Catalysed by adenylosuccinate lyase: KPNIH24_18485.
L-Aspartate => N-Carbamoyl-L-aspartate. Carbamoyl phosphate + L-Aspartate <=> Orthophosphate + N-Carbamoyl-L-aspartate (R01397, EC 2.1.3.2). Catalysed by aspartate carbamoyltransferase catalytic subunit: KPNIH24_02595; aspartate carbamoyltransferase regulatory subunit: KPNIH24_02590.
L-Aspartate => N-(L-Arginino)succinate. ATP + L-Citrulline + L-Aspartate <=> AMP + Diphosphate + N-(L-Arginino)succinate (R01954, EC 6.3.4.5). Catalysed by argininosuccinate synthase: KPNIH24_05315.
N-(L-Arginino)succinate => Fumarate. N-(L-Arginino)succinate <=> Fumarate + L-Arginine (R01086, EC 4.3.2.1). Catalysed by argininosuccinate lyase: KPNIH24_00520.
